bin25.mdl (vicru93/Community-scale-metabolic-modelling-in-AD): Reactions with no subsystem (part 1 of 2)
Organism: an organism or community that the file does not name
87 reactions and 228 genes.

- UDP-glucose + 1,2-Dianteisopentadecanoyl-sn-glycerol <=> UDP + Monoglucosyl-1,2 dianteisopentadecanoylglycerol in the cytosol. anteisopentadecanoyl-UDP-glucosyltransferase (monoglucosyl), encoded by bin25_IDBA_re-assembly_contigs.fa_assembly.RAST.CDS.42 and bin25_IDBA_re-assembly_contigs.fa_assembly.RAST.CDS.42_mRNA.
- UDP-glucose + Monoglucosyl-1,2 dianteisopentadecanoylglycerol <=> UDP + Diglucosyl-1,2 dianteisopentadecanoylglycerol in the cytosol. anteisopentadecanoyl-UDP-glucosyltransferase (diglucosyl), encoded by bin25_IDBA_re-assembly_contigs.fa_assembly.RAST.CDS.42 and bin25_IDBA_re-assembly_contigs.fa_assembly.RAST.CDS.42_mRNA.
- CTP + 1,2-diisohexadecanoyl-sn-glycerol 3-phosphate => PPi + H+ + CDP-1,2-diisohexadecanoylglycerol in the cytosol. isohexadecanoyl-phosphatidate cytidylyltransferase (EC 2.7.7.41), encoded by bin25_IDBA_re-assembly_contigs.fa_assembly.RAST.CDS.1195_mRNA and bin25_IDBA_re-assembly_contigs.fa_assembly.RAST.CDS.1195.
- Glycerol-3-phosphate + CDP-1,2-diisohexadecanoylglycerol <=> CMP + Diisohexadecanoylphosphatidylglycerophosphate in the cytosol. isohexadecanoyl-CDPdiacylglycerol:sn-glycerol-3-phosphate 3-phosphatidyltransferase (EC 2.7.8.5), encoded by bin25_IDBA_re-assembly_contigs.fa_assembly.RAST.CDS.1950 and bin25_IDBA_re-assembly_contigs.fa_assembly.RAST.CDS.1950_mRNA.
- CoA + H+ + Octodecanoyl-ACP <=> strcoa + ACP in the cytosol. stearyl-ACP:[acyl-carrier-protein] transferase (EC 2.3.1.3), encoded by bin25_IDBA_re-assembly_contigs.fa_assembly.RAST.CDS.836_mRNA and bin25_IDBA_re-assembly_contigs.fa_assembly.RAST.CDS.836.
- 0.0121667 DNA + 0.544167 Protein + 0.191167 mRNA + 0.00160004 CoA + 0.00160004 ACP + 0.00160004 NAD + 0.00160004 NADP + 0.00160004 K+ + 0.00160004 Mg + 0.00160004 fe3 + 0.00160004 Ca2+ + 0.00160004 Cl- + 0.00160004 Co2+ + 0.00160004 Cu2+ + 0.00160004 FAD + 0.00160004 Fe2+ + 0.00160004 Mn2+ + 0.00160004 Sulfate + 0.00160004 Zn2+ + 0.00160004 Pyridoxal phosphate + 0.00160004 Riboflavin + 0.00160004 S-Adenosyl-L-methionine + 0.00160004 10-Formyltetrahydrofolate + 0.00160004 Tetrahydrofolate + 0.00160004 5-Methyltetrahydrofolate + 0.00160004 GSH + 0.00160004 Heme + 0.00160004 Siroheme + 0.00160004 Spermidine + 0.00160004 Putrescine + 0.00160004 TPP + 0.00160004 Ubiquinone-8 + 0.00160004 2-Demethylmenaquinone 8 + 0.00160004 Menaquinone 8 + 0.00160004 Calomide + 0.0248035 Stearoylcardiolipin (B. subtilis) + 0.0248035 Phosphatidylglycerol dioctadecanoyl + 0.0248035 phosphatidylethanolamine dioctadecanoyl + 0.0320793 Lauroyl-KDO2-lipid IV(A) + 0.0320793 Bactoprenyl diphosphate + 0.0320793 Peptidoglycan polymer (n subunits) + 40 ATP + 40 H2O => 0.00160004 apo-ACP + 39.9984 Phosphate + 0.00160004 Dimethylbenzimidazole + 0.00160004 Cobinamide + 0.0320793 Peptidoglycan polymer (n-1 subunits) + 40 ADP + 40 H+ + Biomass in the cytosol. GramNegativeBiomass, no gene assigned.
- Undecaprenyl-diphospho-N-acetylmuramoyl--N-acetylglucosamine-L-ala-D-glu-meso-2-6-diaminopimeloyl-D-ala-D-ala + Peptidoglycan polymer (n-1 subunits) <=> Bactoprenyl diphosphate + Peptidoglycan polymer (n subunits) in the cytosol. Peptidoglycan subunit synthesis, encoded by bin25_IDBA_re-assembly_contigs.fa_assembly.RAST.CDS.48 and bin25_IDBA_re-assembly_contigs.fa_assembly.RAST.CDS.1618.
- H2O + Gly-Phe <=> Glycine + L-Phenylalanine in the cytosol. Gly-Phe aminopeptidase (EC 3.4.11.2), encoded by bin25_IDBA_re-assembly_contigs.fa_assembly.RAST.CDS.1719 and bin25_IDBA_re-assembly_contigs.fa_assembly.RAST.CDS.1719_mRNA.
- H2O + L-alanylglycine <=> Glycine + L-Alanine in the cytosol. aminopeptidase (EC 3.4.13.18), encoded by bin25_IDBA_re-assembly_contigs.fa_assembly.RAST.CDS.1719 and bin25_IDBA_re-assembly_contigs.fa_assembly.RAST.CDS.1719_mRNA.
- H2O + Gly-Tyr <=> Glycine + L-Tyrosine in the cytosol. Gly-Try aminopeptidase (EC 3.4.11.2), encoded by bin25_IDBA_re-assembly_contigs.fa_assembly.RAST.CDS.1719 and bin25_IDBA_re-assembly_contigs.fa_assembly.RAST.CDS.1719_mRNA.
- H2O + Gly-Gln <=> Glycine + L-Glutamine in the cytosol. aminopeptidase (EC 3.4.13.18), encoded by bin25_IDBA_re-assembly_contigs.fa_assembly.RAST.CDS.1719 and bin25_IDBA_re-assembly_contigs.fa_assembly.RAST.CDS.1719_mRNA.
- H2O + Gly-Cys <=> Glycine + L-Cysteine in the cytosol. Gly-Cys aminopeptidase (EC 3.4.11.2), encoded by bin25_IDBA_re-assembly_contigs.fa_assembly.RAST.CDS.1719 and bin25_IDBA_re-assembly_contigs.fa_assembly.RAST.CDS.1719_mRNA.
- 0.388589 L-Glutamate + 27.685 H2O + 35.595 ATP + 0.904338 Glycine + 0.759012 L-Alanine + 0.506271 L-Lysine + 0.356206 L-Aspartate + 0.437557 L-Arginine + 0.388589 L-Glutamine + 0.318295 L-Serine + 0.226677 L-Methionine + 0.0837204 L-Tryptophan + 0.274066 L-Phenylalanine + 0.21404 L-Tyrosine + 0.135058 L-Cysteine + 0.665814 L-Leucine + 0.140587 L-Histidine + 0.326983 L-Proline + 0.356206 L-Asparagine + 0.624744 L-Valine + 0.374372 L-Threonine + 0.428869 L-Isoleucine => Protein + 35.595 ADP + 35.595 Phosphate + 35.595 H+ in the cytosol. Protein synthesis (B. subtilis), encoded by bin25_IDBA_re-assembly_contigs.fa_assembly.RAST.CDS.81_mRNA and bin25_IDBA_re-assembly_contigs.fa_assembly.RAST.CDS.979_mRNA and bin25_IDBA_re-assembly_contigs.fa_assembly.RAST.CDS.364 and bin25_IDBA_re-assembly_contigs.fa_assembly.RAST.CDS.1623_mRNA and bin25_IDBA_re-assembly_contigs.fa_assembly.RAST.CDS.479_mRNA and bin25_IDBA_re-assembly_contigs.fa_assembly.RAST.CDS.86 and bin25_IDBA_re-assembly_contigs.fa_assembly.RAST.CDS.87_mRNA and bin25_IDBA_re-assembly_contigs.fa_assembly.RAST.CDS.398_mRNA and bin25_IDBA_re-assembly_contigs.fa_assembly.RAST.CDS.1623 and bin25_IDBA_re-assembly_contigs.fa_assembly.RAST.CDS.92_mRNA and bin25_IDBA_re-assembly_contigs.fa_assembly.RAST.CDS.1179_mRNA and bin25_IDBA_re-assembly_contigs.fa_assembly.RAST.CDS.1178 and bin25_IDBA_re-assembly_contigs.fa_assembly.RAST.CDS.1788 and bin25_IDBA_re-assembly_contigs.fa_assembly.RAST.CDS.84 and bin25_IDBA_re-assembly_contigs.fa_assembly.RAST.CDS.733 and bin25_IDBA_re-assembly_contigs.fa_assembly.RAST.CDS.1624_mRNA and bin25_IDBA_re-assembly_contigs.fa_assembly.RAST.CDS.1777_mRNA and bin25_IDBA_re-assembly_contigs.fa_assembly.RAST.CDS.652 and bin25_IDBA_re-assembly_contigs.fa_assembly.RAST.CDS.1293_mRNA and bin25_IDBA_re-assembly_contigs.fa_assembly.RAST.CDS.897_mRNA and bin25_IDBA_re-assembly_contigs.fa_assembly.RAST.CDS.899_mRNA and bin25_IDBA_re-assembly_contigs.fa_assembly.RAST.CDS.857_mRNA and bin25_IDBA_re-assembly_contigs.fa_assembly.RAST.CDS.1179 and bin25_IDBA_re-assembly_contigs.fa_assembly.RAST.CDS.607 and bin25_IDBA_re-assembly_contigs.fa_assembly.RAST.CDS.86_mRNA and bin25_IDBA_re-assembly_contigs.fa_assembly.RAST.CDS.1746 and bin25_IDBA_re-assembly_contigs.fa_assembly.RAST.CDS.89_mRNA and bin25_IDBA_re-assembly_contigs.fa_assembly.RAST.CDS.95 and bin25_IDBA_re-assembly_contigs.fa_assembly.RAST.CDS.96_mRNA and bin25_IDBA_re-assembly_contigs.fa_assembly.RAST.CDS.375_mRNA and bin25_IDBA_re-assembly_contigs.fa_assembly.RAST.CDS.84_mRNA and bin25_IDBA_re-assembly_contigs.fa_assembly.RAST.CDS.1293 and bin25_IDBA_re-assembly_contigs.fa_assembly.RAST.CDS.896_mRNA and bin25_IDBA_re-assembly_contigs.fa_assembly.RAST.CDS.2003_mRNA and bin25_IDBA_re-assembly_contigs.fa_assembly.RAST.CDS.96 and bin25_IDBA_re-assembly_contigs.fa_assembly.RAST.CDS.1783 and bin25_IDBA_re-assembly_contigs.fa_assembly.RAST.CDS.1783_mRNA and bin25_IDBA_re-assembly_contigs.fa_assembly.RAST.CDS.398 and bin25_IDBA_re-assembly_contigs.fa_assembly.RAST.CDS.489 and bin25_IDBA_re-assembly_contigs.fa_assembly.RAST.CDS.1306 and bin25_IDBA_re-assembly_contigs.fa_assembly.RAST.CDS.1072_mRNA and bin25_IDBA_re-assembly_contigs.fa_assembly.RAST.CDS.692 and bin25_IDBA_re-assembly_contigs.fa_assembly.RAST.CDS.164 and bin25_IDBA_re-assembly_contigs.fa_assembly.RAST.CDS.144_mRNA and bin25_IDBA_re-assembly_contigs.fa_assembly.RAST.CDS.1178_mRNA and bin25_IDBA_re-assembly_contigs.fa_assembly.RAST.CDS.897 and bin25_IDBA_re-assembly_contigs.fa_assembly.RAST.CDS.1876 and bin25_IDBA_re-assembly_contigs.fa_assembly.RAST.CDS.479 and bin25_IDBA_re-assembly_contigs.fa_assembly.RAST.CDS.90_mRNA and bin25_IDBA_re-assembly_contigs.fa_assembly.RAST.CDS.733_mRNA and bin25_IDBA_re-assembly_contigs.fa_assembly.RAST.CDS.445_mRNA and bin25_IDBA_re-assembly_contigs.fa_assembly.RAST.CDS.602 and bin25_IDBA_re-assembly_contigs.fa_assembly.RAST.CDS.602_mRNA and bin25_IDBA_re-assembly_contigs.fa_assembly.RAST.CDS.650_mRNA and bin25_IDBA_re-assembly_contigs.fa_assembly.RAST.CDS.93 and bin25_IDBA_re-assembly_contigs.fa_assembly.RAST.CDS.1777 and bin25_IDBA_re-assembly_contigs.fa_assembly.RAST.CDS.899 and bin25_IDBA_re-assembly_contigs.fa_assembly.RAST.CDS.490_mRNA and bin25_IDBA_re-assembly_contigs.fa_assembly.RAST.CDS.1115 and bin25_IDBA_re-assembly_contigs.fa_assembly.RAST.CDS.93_mRNA and bin25_IDBA_re-assembly_contigs.fa_assembly.RAST.CDS.177 and bin25_IDBA_re-assembly_contigs.fa_assembly.RAST.CDS.1115_mRNA and bin25_IDBA_re-assembly_contigs.fa_assembly.RAST.CDS.159_mRNA and bin25_IDBA_re-assembly_contigs.fa_assembly.RAST.CDS.1107_mRNA and bin25_IDBA_re-assembly_contigs.fa_assembly.RAST.CDS.1072 and bin25_IDBA_re-assembly_contigs.fa_assembly.RAST.CDS.112_mRNA and bin25_IDBA_re-assembly_contigs.fa_assembly.RAST.CDS.2003 and bin25_IDBA_re-assembly_contigs.fa_assembly.RAST.CDS.482_mRNA and bin25_IDBA_re-assembly_contigs.fa_assembly.RAST.CDS.1723_mRNA and bin25_IDBA_re-assembly_contigs.fa_assembly.RAST.CDS.1788_mRNA and bin25_IDBA_re-assembly_contigs.fa_assembly.RAST.CDS.90 and bin25_IDBA_re-assembly_contigs.fa_assembly.RAST.CDS.91_mRNA and bin25_IDBA_re-assembly_contigs.fa_assembly.RAST.CDS.83_mRNA and bin25_IDBA_re-assembly_contigs.fa_assembly.RAST.CDS.445 and bin25_IDBA_re-assembly_contigs.fa_assembly.RAST.CDS.85 and bin25_IDBA_re-assembly_contigs.fa_assembly.RAST.CDS.1180 and bin25_IDBA_re-assembly_contigs.fa_assembly.RAST.CDS.896 and bin25_IDBA_re-assembly_contigs.fa_assembly.RAST.CDS.979 and bin25_IDBA_re-assembly_contigs.fa_assembly.RAST.CDS.82_mRNA and bin25_IDBA_re-assembly_contigs.fa_assembly.RAST.CDS.94 and bin25_IDBA_re-assembly_contigs.fa_assembly.RAST.CDS.650 and bin25_IDBA_re-assembly_contigs.fa_assembly.RAST.CDS.343 and bin25_IDBA_re-assembly_contigs.fa_assembly.RAST.CDS.1723 and bin25_IDBA_re-assembly_contigs.fa_assembly.RAST.CDS.740_mRNA and bin25_IDBA_re-assembly_contigs.fa_assembly.RAST.CDS.607_mRNA and bin25_IDBA_re-assembly_contigs.fa_assembly.RAST.CDS.159 and bin25_IDBA_re-assembly_contigs.fa_assembly.RAST.CDS.144 and bin25_IDBA_re-assembly_contigs.fa_assembly.RAST.CDS.87 and bin25_IDBA_re-assembly_contigs.fa_assembly.RAST.CDS.85_mRNA and bin25_IDBA_re-assembly_contigs.fa_assembly.RAST.CDS.1180_mRNA and bin25_IDBA_re-assembly_contigs.fa_assembly.RAST.CDS.94_mRNA and bin25_IDBA_re-assembly_contigs.fa_assembly.RAST.CDS.91 and bin25_IDBA_re-assembly_contigs.fa_assembly.RAST.CDS.692_mRNA and bin25_IDBA_re-assembly_contigs.fa_assembly.RAST.CDS.81 and bin25_IDBA_re-assembly_contigs.fa_assembly.RAST.CDS.224 and bin25_IDBA_re-assembly_contigs.fa_assembly.RAST.CDS.375 and bin25_IDBA_re-assembly_contigs.fa_assembly.RAST.CDS.92 and bin25_IDBA_re-assembly_contigs.fa_assembly.RAST.CDS.857 and bin25_IDBA_re-assembly_contigs.fa_assembly.RAST.CDS.88 and bin25_IDBA_re-assembly_contigs.fa_assembly.RAST.CDS.83 and bin25_IDBA_re-assembly_contigs.fa_assembly.RAST.CDS.1624 and bin25_IDBA_re-assembly_contigs.fa_assembly.RAST.CDS.489_mRNA and bin25_IDBA_re-assembly_contigs.fa_assembly.RAST.CDS.88_mRNA and bin25_IDBA_re-assembly_contigs.fa_assembly.RAST.CDS.652_mRNA and bin25_IDBA_re-assembly_contigs.fa_assembly.RAST.CDS.112 and bin25_IDBA_re-assembly_contigs.fa_assembly.RAST.CDS.222 and bin25_IDBA_re-assembly_contigs.fa_assembly.RAST.CDS.343_mRNA and bin25_IDBA_re-assembly_contigs.fa_assembly.RAST.CDS.740 and bin25_IDBA_re-assembly_contigs.fa_assembly.RAST.CDS.224_mRNA and bin25_IDBA_re-assembly_contigs.fa_assembly.RAST.CDS.364_mRNA and bin25_IDBA_re-assembly_contigs.fa_assembly.RAST.CDS.82 and bin25_IDBA_re-assembly_contigs.fa_assembly.RAST.CDS.363_mRNA and bin25_IDBA_re-assembly_contigs.fa_assembly.RAST.CDS.89 and bin25_IDBA_re-assembly_contigs.fa_assembly.RAST.CDS.363 and bin25_IDBA_re-assembly_contigs.fa_assembly.RAST.CDS.895 and bin25_IDBA_re-assembly_contigs.fa_assembly.RAST.CDS.1107 and bin25_IDBA_re-assembly_contigs.fa_assembly.RAST.CDS.482 and bin25_IDBA_re-assembly_contigs.fa_assembly.RAST.CDS.490.
- H2O + Gly-Leu <=> Glycine + L-Leucine in the cytosol. Gly-Leu aminopeptidase (EC 3.4.11.2), encoded by bin25_IDBA_re-assembly_contigs.fa_assembly.RAST.CDS.1719 and bin25_IDBA_re-assembly_contigs.fa_assembly.RAST.CDS.1719_mRNA.
- H2O + Gly-Met <=> Glycine + L-Methionine in the cytosol. aminopeptidase (EC 3.4.13.18), encoded by bin25_IDBA_re-assembly_contigs.fa_assembly.RAST.CDS.1719 and bin25_IDBA_re-assembly_contigs.fa_assembly.RAST.CDS.1719_mRNA.
- H2O + gly-asn-L <=> Glycine + L-Asparagine in the cytosol. methionyl aminopeptidase, encoded by bin25_IDBA_re-assembly_contigs.fa_assembly.RAST.CDS.1719 and bin25_IDBA_re-assembly_contigs.fa_assembly.RAST.CDS.1719_mRNA.
- H2O + H+ + met-L-ala-L <=> L-Alanine + L-Methionine in the cytosol. methionyl aminopeptidase, encoded by bin25_IDBA_re-assembly_contigs.fa_assembly.RAST.CDS.1719 and bin25_IDBA_re-assembly_contigs.fa_assembly.RAST.CDS.1719_mRNA.
- H2O + ala-L-Thr-L <=> L-Alanine + L-Threonine in the cytosol. methionyl aminopeptidase, encoded by bin25_IDBA_re-assembly_contigs.fa_assembly.RAST.CDS.1719 and bin25_IDBA_re-assembly_contigs.fa_assembly.RAST.CDS.1719_mRNA.
- H2O + Ala-Gln <=> L-Alanine + L-Glutamine in the cytosol. aminopeptidase (EC 3.4.13.18), encoded by bin25_IDBA_re-assembly_contigs.fa_assembly.RAST.CDS.1719 and bin25_IDBA_re-assembly_contigs.fa_assembly.RAST.CDS.1719_mRNA.
- H2O + ala-L-glu-L <=> L-Glutamate + L-Alanine in the cytosol. methionyl aminopeptidase, encoded by bin25_IDBA_re-assembly_contigs.fa_assembly.RAST.CDS.1719 and bin25_IDBA_re-assembly_contigs.fa_assembly.RAST.CDS.1719_mRNA.
- ATP + L-Glutamate + 10-Formyltetrahydrofolate => ADP + Phosphate + H+ + 10-Formyl-THF-L-glutamate in the cytosol. 10-Formyltetrahydrofolate:L-glutamate ligase (ADP-forming) (EC 6.3.2.12, 6.3.2.17), encoded by bin25_IDBA_re-assembly_contigs.fa_assembly.RAST.CDS.739.
- L-Glutamate + H+ + L-3-Cyanoalanine => H2O + CO2 + gamma-Glutamyl-3-aminopropiononitrile in the cytosol. gamma-glutamyltranspeptidase family protein (EC 2.3.2.2), encoded by bin25_IDBA_re-assembly_contigs.fa_assembly.RAST.CDS.1359.
- H2O + ala-L-asp-L <=> L-Alanine + L-Aspartate in the cytosol. aminopeptidase (EC 3.4.13.18), encoded by bin25_IDBA_re-assembly_contigs.fa_assembly.RAST.CDS.1719 and bin25_IDBA_re-assembly_contigs.fa_assembly.RAST.CDS.1719_mRNA.
- H2O + Ala-His <=> L-Alanine + L-Histidine in the cytosol. aminopeptidase (EC 3.4.13.18), encoded by bin25_IDBA_re-assembly_contigs.fa_assembly.RAST.CDS.1719 and bin25_IDBA_re-assembly_contigs.fa_assembly.RAST.CDS.1719_mRNA.
- UDP-glucose + 1,2-Dianteisoheptadecanoyl-sn-glycerol <=> UDP + Monoglucosyl-1,2 dianteisoheptadecanoylglycerol in the cytosol. anteisoheptadecanoyl-UDP-glucosyltransferase (monoglucosyl), encoded by bin25_IDBA_re-assembly_contigs.fa_assembly.RAST.CDS.42 and bin25_IDBA_re-assembly_contigs.fa_assembly.RAST.CDS.42_mRNA.
- UDP-glucose + Monoglucosyl-1,2 dianteisoheptadecanoylglycerol <=> UDP + Diglucosyl-1,2 dianteisoheptadecanoylglycerol in the cytosol. anteisoheptadecanoyl-UDP-glucosyltransferase (diglucosyl), encoded by bin25_IDBA_re-assembly_contigs.fa_assembly.RAST.CDS.42 and bin25_IDBA_re-assembly_contigs.fa_assembly.RAST.CDS.42_mRNA.
- NAD + TTP => NADP + H+ + dTDP in the cytosol. NAD kinase (dTTP) (EC 2.7.1.23), encoded by bin25_IDBA_re-assembly_contigs.fa_assembly.RAST.CDS.658_mRNA and bin25_IDBA_re-assembly_contigs.fa_assembly.RAST.CDS.658.
- 24 UDP-N-acetylglucosamine + Palmitoyllipoteichoic acid (n=24), linked, unsubstituted <=> 24 UDP + Palmitoyllipoteichoic acid (n=24), linked, N-acetyl-D-glucosamine in the cytosol. palmitoyl-lipoteichoic acid synthesis (n=24), linked, N-acetylglucosamine substituted (EC 2.7.8.-), encoded by bin25_IDBA_re-assembly_contigs.fa_assembly.RAST.CDS.369 and bin25_IDBA_re-assembly_contigs.fa_assembly.RAST.CDS.369_mRNA.
- H2O + gly-pro-L => Glycine + L-Proline in the cytosol. methionyl aminopeptidase, encoded by bin25_IDBA_re-assembly_contigs.fa_assembly.RAST.CDS.1719 and bin25_IDBA_re-assembly_contigs.fa_assembly.RAST.CDS.1719_mRNA.
- CTP + 1,2-diisotetradecanoyl-sn-glycerol 3-phosphate => PPi + H+ + CDP-1,2-diisotetradecanoylglycerol in the cytosol. isotetradecanoyl-phosphatidate cytidylyltransferase (EC 2.7.7.41), encoded by bin25_IDBA_re-assembly_contigs.fa_assembly.RAST.CDS.1195_mRNA and bin25_IDBA_re-assembly_contigs.fa_assembly.RAST.CDS.1195.
- Glycerol-3-phosphate + CDP-1,2-diisotetradecanoylglycerol <=> CMP + Diisotetradecanoylphosphatidylglycerophosphate in the cytosol. isotetradecanoyl-CDPdiacylglycerol:sn-glycerol-3-phosphate 3-phosphatidyltransferase (EC 2.7.8.5), encoded by bin25_IDBA_re-assembly_contigs.fa_assembly.RAST.CDS.1950 and bin25_IDBA_re-assembly_contigs.fa_assembly.RAST.CDS.1950_mRNA.
- 24 UDP-N-acetylglucosamine + Anteisopentadecanoyllipoteichoic acid (n=24), linked, unsubstituted <=> 24 UDP + Anteisopentadecanoyllipoteichoic acid (n=24), linked, N-acetyl-D-glucosamine in the cytosol. anteisopentadecanoyl-lipoteichoic acid synthesis (n=24), linked, N-acetylglucosamine substituted (EC 2.7.8.-), encoded by bin25_IDBA_re-assembly_contigs.fa_assembly.RAST.CDS.369 and bin25_IDBA_re-assembly_contigs.fa_assembly.RAST.CDS.369_mRNA.
- Acetyl-CoA + Carboxybiotin-carboxyl-carrier protein => Malonyl-CoA + Holo-[carboxylase] in the cytosol. Acetyl-CoA:carbon-dioxide ligase (ADP-forming) (EC 6.4.1.2), encoded by bin25_IDBA_re-assembly_contigs.fa_assembly.RAST.CDS.1394_mRNA and bin25_IDBA_re-assembly_contigs.fa_assembly.RAST.CDS.1394.
- UDP-glucose + 1,2-Diisotetradecanoyl-sn-glycerol <=> UDP + Monoglucosyl-1,2 diisotetradecanoylglycerol in the cytosol. isotetradecanoyl-UDP-glucosyltransferase (monoglucosyl), encoded by bin25_IDBA_re-assembly_contigs.fa_assembly.RAST.CDS.42 and bin25_IDBA_re-assembly_contigs.fa_assembly.RAST.CDS.42_mRNA.
- UDP-glucose + Monoglucosyl-1,2 diisotetradecanoylglycerol <=> UDP + Diglucosyl-1,2 diisotetradecanoylglycerol in the cytosol. isotetradecanoyl-UDP-glucosyltransferase (diglucosyl), encoded by bin25_IDBA_re-assembly_contigs.fa_assembly.RAST.CDS.42 and bin25_IDBA_re-assembly_contigs.fa_assembly.RAST.CDS.42_mRNA.
- H2O + Ala-Leu => L-Alanine + L-Leucine in the cytosol. aminopeptidase (EC 3.4.13.18), encoded by bin25_IDBA_re-assembly_contigs.fa_assembly.RAST.CDS.1719 and bin25_IDBA_re-assembly_contigs.fa_assembly.RAST.CDS.1719_mRNA.
- UDP-glucose + 1,2-Diacyl-sn-glycerol dioctadecanoyl <=> UDP + Monoglucosyl-1,2 distearoylglycerol in the cytosol. stearoyl-UDP-glucosyltransferase (monoglucosyl), encoded by bin25_IDBA_re-assembly_contigs.fa_assembly.RAST.CDS.42 and bin25_IDBA_re-assembly_contigs.fa_assembly.RAST.CDS.42_mRNA.
- UDP-glucose + Monoglucosyl-1,2 distearoylglycerol <=> UDP + Diglucosyl-1,2 distearoylglycerol in the cytosol. stearoyl-UDP-glucosyltransferase (diglucosyl), encoded by bin25_IDBA_re-assembly_contigs.fa_assembly.RAST.CDS.42 and bin25_IDBA_re-assembly_contigs.fa_assembly.RAST.CDS.42_mRNA.